# Cardiolipin Biosynthesis CL(18:2(9Z,12Z)/18:1(9Z)/20:2(11Z,14Z)/18:2(9Z,12Z)) (SMP0217488)

Organism: Homo sapiens
Category: Metabolic

## Description
Cardiolipin (CL) is an important component of the inner mitochondrial membrane where it constitutes about 20% of the total lipid composition. It is essential for the optimal function of numerous enzymes that are involved in mitochondrial energy metabolism (Wikipedia). Cardiolipin biosynthesis occurs mainly in the mitochondria, but there also exists an alternative synthesis route for CDP-diacylglycerol that takes place in the endoplasmic reticulum. This second route may supplement this pathway. All membrane-localized enzymes are coloured dark green in the image. First, dihydroxyacetone phosphate (or glycerone phosphate) from glycolysis is used by the cytosolic enzyme glycerol-3-phosphate dehydrogenase [NAD(+)] to synthesize sn-glycerol 3-phosphate. Second, the mitochondrial outer membrane enzyme glycerol-3-phosphate acyltransferase esterifies an acyl-group to the sn-1 position of sn-glycerol 3-phosphate to form 1-acyl-sn-glycerol 3-phosphate (lysophosphatidic acid or LPA). Third, the enzyme 1-acyl-sn-glycerol-3-phosphate acyltransferase converts LPA into phosphatidic acid (PA or 1,2-diacyl-sn-glycerol 3-phosphate) by esterifying an acyl-group to the sn-2 position of the glycerol backbone. PA is then transferred to the inner mitochondrial membrane to continue cardiolipin synthesis. Fourth, magnesium-dependent phosphatidate cytidylyltransferase catalyzes the conversion of PA into CDP-diacylglycerol. Fifth, CDP-diacylglycerol--glycerol-3-phosphate 3-phosphatidyltransferase synthesizes phosphatidylglycerophosphate (PGP). Sixth, phosphatidylglycerophosphatase and protein-tyrosine phosphatase dephosphorylates PGP to form phosphatidylglycerol (PG). Last, cardiolipin synthase catalyzes the synthesis of cardiolipin by transferring a phosphatidyl group from a second CDP-diacylglycerol to PG. It requires a divalent metal cation cofactor.

## References
PMID 16678169, PMID 21173190, PMID 22409430, PMID 18238778, PMID 16460752, PMID 24549054, PMID 7772607, PMID 14702039, PMID 17974005